Pentose phosphate pathway in Anaerostipes caccae DSM 14662
Subsystem of EMBL GEMs Anaerostipes caccae DSM 14662, a genome-scale metabolic model of Anaerostipes caccae DSM 14662. It holds 9 reactions and 18 genes.
The model file names no subsystems; reactions are grouped by the subsystem or pathway that their identifiers have in BiGG, VMH, KEGG or MetaCyc, so a group may be only a fragment of its pathway.

- 2-Dehydro-3-deoxy-D-gluconate 6-phosphate → Glyceraldehyde 3-phosphate + Pyruvate in the cytosol. 2-dehydro-3-deoxy-phosphogluconate aldolase (EC 4.1.2.55), encoded by WP_006567654.1 or LCQ53_RS13055.
- Glyceraldehyde 3-phosphate + Sedoheptulose 7-phosphate ⇌ D-Erythrose 4-phosphate + D-Fructose 6-phosphate in the cytosol. Transaldolase (EC 2.2.1.2), encoded by WP_006565942.1 or WP_006566168.1 or WP_006566543.1.
- Sedoheptulose 1,7-bisphosphate ⇌ Dihydroxyacetone phosphate + D-Erythrose 4-phosphate in the cytosol. Sedoheptulose 1,7-bisphosphate D-glyceraldehyde-3-phosphate-lyase (EC 4.1.2.13), encoded by LCQ53_RS13330 or LCQ53_RS08340.
- D-Erythrose 4-phosphate + D-Xylulose 5-phosphate ⇌ D-Fructose 6-phosphate + Glyceraldehyde 3-phosphate in the cytosol. Transketolase (EC 2.2.1.1), encoded by (WP_006566541.1 and WP_006566542.1) or (WP_006566541.1 and WP_039946704.1).
- Alpha-D-Ribose 5-phosphate + D-Xylulose 5-phosphate ⇌ Glyceraldehyde 3-phosphate + Sedoheptulose 7-phosphate in the cytosol. Transketolase (EC 2.2.1.1), encoded by (WP_006566541.1 and WP_006566542.1) or (WP_006566541.1 and WP_039946704.1).
- ATP + Sedoheptulose 7-phosphate → ADP + H+ + Sedoheptulose 1,7-bisphosphate in the cytosol. Phosphofructokinase (s7p) (EC 2.7.1.11), encoded by pfkA.
- D-Glucose 6-phosphate ⇌ Beta D glucose 6 phosphate in the cytosol. Glucose 6 phosphate isomerase (EC 5.3.1.9), encoded by LCQ53_RS07035.
- Alpha-D-Ribose 5-phosphate ⇌ D-Ribulose 5-phosphate in the cytosol. Ribose-5-phosphate isomerase (EC 5.3.1.6), encoded by WP_006568017.1 or WP_083774651.1.
- D-Ribulose 5-phosphate ⇌ D-Xylulose 5-phosphate in the cytosol. Ribulose 5-phosphate 3-epimerase (EC 5.1.3.1), encoded by WP_006566175.1 or rpe or WP_006566512.1 or LCQ53_RS13335.